PPU_AU1 (Devlin-Moyer/macaw): Pentose phosphate pathway
Organism: Pseudomonas putida KT2440
12 reactions and 10 genes.
The model file names no subsystems; reactions are grouped by the subsystem or pathway that their identifiers have in BiGG, VMH, KEGG or MetaCyc, so a group may be only a fragment of its pathway.

- D-Glucose 6-phosphate <-> Beta D glucose 6 phosphate in the cytoplasm. Glucose 6 phosphate isomerase (EC 5.1.3.15, 5.3.1.9), encoded by PP_1808.
- NADP+ + Beta D glucose 6 phosphate -> NADPH + H+ + 6-phospho-D-glucono-1,5-lactone in the cytoplasm. Beta-D-Glucose-6-phosphate NADP+ 1-oxoreductase (EC 1.1.1.363, 1.1.1.49), encoded by PP_1022.
- H2O + 6-phospho-D-glucono-1,5-lactone -> H+ + 6-Phospho-D-gluconate in the cytoplasm. 6-phosphogluconolactonase (EC 3.1.1.31), encoded by PP_1023.
- 6-Phospho-D-gluconate -> H2O + 2-Dehydro-3-deoxy-D-gluconate 6-phosphate in the cytoplasm. 6-phosphogluconate dehydratase (EC 4.2.1.12), encoded by PP_1010.
- 2-Dehydro-3-deoxy-D-gluconate 6-phosphate -> Pyruvate + Glyceraldehyde 3-phosphate in the cytoplasm. 2-dehydro-3-deoxy-phosphogluconate aldolase (EC 4.1.2.14, 4.1.2.55), encoded by PP_1024.
- Sedoheptulose 7-phosphate + Glyceraldehyde 3-phosphate <-> D-Erythrose 4-phosphate + D-Fructose 6-phosphate in the cytoplasm. Transaldolase (EC 2.2.1.2), encoded by PP_2168.
- D-Erythrose 4-phosphate + D-Xylulose 5-phosphate <-> D-Fructose 6-phosphate + Glyceraldehyde 3-phosphate in the cytoplasm. Transketolase (EC 2.2.1.1), encoded by PP_4965.
- Alpha-D-Ribose 5-phosphate + D-Xylulose 5-phosphate <-> Glyceraldehyde 3-phosphate + Sedoheptulose 7-phosphate in the cytoplasm. Transketolase (EC 2.2.1.1), encoded by PP_4965.
- NADP+ + 6-Phospho-D-gluconate -> CO2 + NADPH + D-Ribulose 5-phosphate in the cytoplasm. Phosphogluconate dehydrogenase (EC 1.1.1.351, 1.1.1.44), encoded by PP_4043.
- Alpha-D-Ribose 5-phosphate <-> D-Ribulose 5-phosphate in the cytoplasm. Ribose-5-phosphate isomerase (EC 5.3.1.6), encoded by PP_5150.
- D-Ribulose 5-phosphate <-> D-Xylulose 5-phosphate in the cytoplasm. Ribulose 5-phosphate 3-epimerase (EC 5.1.3.1), encoded by PP_0415.
- D-Glucose 6-phosphate + NADP+ -> NADPH + H+ + 6-phospho-D-glucono-1,5-lactone in the cytoplasm. Glucose 6-phosphate dehydrogenase (EC 1.1.1.363, 1.1.1.49), encoded by PP_1022.

Genes: PP_1010, PP_1024, PP_4043, PP_1023, PP_2168, PP_1808, PP_4965, PP_1022, PP_5150, PP_0415